Transport in Homo sapiens (part 99 of 100)
Subsystem of EC_HMR (SysBioChalmers/EnzymeConstrained_humanModels), a genome-scale metabolic model of Homo sapiens. It holds 22879 reactions.
The model file names no subsystems; reactions are grouped by the subsystem or pathway that their identifiers have in BiGG, VMH, KEGG or MetaCyc, so a group may be only a fragment of its pathway.

- 6.61376e-11 prot_P35219 [peroxisome] + pmet_HMR_5406_REV [cytosol] → CO2 [cytosol] + H2O [cytosol]. (reversible) (No13), no gene assigned.
- 6.61376e-11 prot_Q8N1Q1 [peroxisome] + pmet_HMR_5406_REV [cytosol] → CO2 [cytosol] + H2O [cytosol]. (reversible) (No14), no gene assigned.
- 6.61376e-11 prot_Q8WTZ4 [peroxisome] + pmet_HMR_8751_REV [mitochondria] → CO2 [mitochondria] + H2O [mitochondria]. (reversible) (No1), no gene assigned.
- 6.61376e-11 prot_P35218 [peroxisome] + pmet_HMR_8751_REV [mitochondria] → CO2 [mitochondria] + H2O [mitochondria]. (reversible) (No2), no gene assigned.
- 2.35007e-07 prot_O75063 [peroxisome] + pmet_HMR_9466_REV [cytosol] → 1-deoxy-1-(N6-lysino)-D-fructose [cytosol] + ATP [cytosol]. (reversible) (No1), no gene assigned.
- 2.35007e-07 prot_Q9HA64 [peroxisome] + pmet_HMR_9466_REV [cytosol] → 1-deoxy-1-(N6-lysino)-D-fructose [cytosol] + ATP [cytosol]. (reversible) (No2), no gene assigned.
- 2.35007e-07 prot_Q5SY16 [peroxisome] + pmet_HMR_9466_REV [cytosol] → 1-deoxy-1-(N6-lysino)-D-fructose [cytosol] + ATP [cytosol]. (reversible) (No3), no gene assigned.
- 2.35007e-07 prot_Q9H479 [peroxisome] + pmet_HMR_9466_REV [cytosol] → 1-deoxy-1-(N6-lysino)-D-fructose [cytosol] + ATP [cytosol]. (reversible) (No4), no gene assigned.
- 2.35007e-07 prot_Q96C11 [peroxisome] + pmet_HMR_9466_REV [cytosol] → 1-deoxy-1-(N6-lysino)-D-fructose [cytosol] + ATP [cytosol]. (reversible) (No5), no gene assigned.
- 2.35007e-07 prot_O75063 [peroxisome] + pmet_HMR_9467_REV [cytosol] → ADP [cytosol] + fructoseglycine-ketone-3-phosphate [cytosol]. (reversible) (No1), no gene assigned.
- 2.35007e-07 prot_Q9HA64 [peroxisome] + pmet_HMR_9467_REV [cytosol] → ADP [cytosol] + fructoseglycine-ketone-3-phosphate [cytosol]. (reversible) (No2), no gene assigned.
- 2.35007e-07 prot_Q5SY16 [peroxisome] + pmet_HMR_9467_REV [cytosol] → ADP [cytosol] + fructoseglycine-ketone-3-phosphate [cytosol]. (reversible) (No3), no gene assigned.
- 2.35007e-07 prot_Q9H479 [peroxisome] + pmet_HMR_9467_REV [cytosol] → ADP [cytosol] + fructoseglycine-ketone-3-phosphate [cytosol]. (reversible) (No4), no gene assigned.
- 2.35007e-07 prot_Q96C11 [peroxisome] + pmet_HMR_9467_REV [cytosol] → ADP [cytosol] + fructoseglycine-ketone-3-phosphate [cytosol]. (reversible) (No5), no gene assigned.
- 0.00019758 prot_Q9Y6F1 [peroxisome] + pmet_HMR_9487_REV [cytosol] → (ADP-D-ribosyl)n+1-acceptor [cytosol] + NAD+ [cytosol]. (reversible) (No1), no gene assigned.
- 0.00019758 prot_Q9H0J9 [peroxisome] + pmet_HMR_9487_REV [cytosol] → (ADP-D-ribosyl)n+1-acceptor [cytosol] + NAD+ [cytosol]. (reversible) (No2), no gene assigned.
- 0.00019758 prot_Q9UKK3 [peroxisome] + pmet_HMR_9487_REV [cytosol] → (ADP-D-ribosyl)n+1-acceptor [cytosol] + NAD+ [cytosol]. (reversible) (No3), no gene assigned.
- 0.00019758 prot_Q7Z2W4 [peroxisome] + pmet_HMR_9487_REV [cytosol] → (ADP-D-ribosyl)n+1-acceptor [cytosol] + NAD+ [cytosol]. (reversible) (No4), no gene assigned.
- 0.00019758 prot_Q9H2K2 [peroxisome] + pmet_HMR_9487_REV [cytosol] → (ADP-D-ribosyl)n+1-acceptor [cytosol] + NAD+ [cytosol]. (reversible) (No5), no gene assigned.
- 0.00019758 prot_Q9NR21 [peroxisome] + pmet_HMR_9487_REV [cytosol] → (ADP-D-ribosyl)n+1-acceptor [cytosol] + NAD+ [cytosol]. (reversible) (No6), no gene assigned.
- 0.00019758 prot_Q9UGN5 [peroxisome] + pmet_HMR_9487_REV [cytosol] → (ADP-D-ribosyl)n+1-acceptor [cytosol] + NAD+ [cytosol]. (reversible) (No7), no gene assigned.
- 0.00019758 prot_Q2NL67 [peroxisome] + pmet_HMR_9487_REV [cytosol] → (ADP-D-ribosyl)n+1-acceptor [cytosol] + NAD+ [cytosol]. (reversible) (No8), no gene assigned.
- 0.00019758 prot_Q8IXQ6 [peroxisome] + pmet_HMR_9487_REV [cytosol] → (ADP-D-ribosyl)n+1-acceptor [cytosol] + NAD+ [cytosol]. (reversible) (No9), no gene assigned.
- 0.00019758 prot_Q8N5Y8 [peroxisome] + pmet_HMR_9487_REV [cytosol] → (ADP-D-ribosyl)n+1-acceptor [cytosol] + NAD+ [cytosol]. (reversible) (No10), no gene assigned.
- 0.00019758 prot_P09874 [peroxisome] + pmet_HMR_9487_REV [cytosol] → (ADP-D-ribosyl)n+1-acceptor [cytosol] + NAD+ [cytosol]. (reversible) (No11), no gene assigned.
- 0.00019758 prot_Q8N3A8 [peroxisome] + pmet_HMR_9487_REV [cytosol] → (ADP-D-ribosyl)n+1-acceptor [cytosol] + NAD+ [cytosol]. (reversible) (No12), no gene assigned.
- 0.00019758 prot_Q7Z3E1 [peroxisome] + pmet_HMR_9487_REV [cytosol] → (ADP-D-ribosyl)n+1-acceptor [cytosol] + NAD+ [cytosol]. (reversible) (No13), no gene assigned.
- 0.00019758 prot_Q460N5 [peroxisome] + pmet_HMR_9487_REV [cytosol] → (ADP-D-ribosyl)n+1-acceptor [cytosol] + NAD+ [cytosol]. (reversible) (No14), no gene assigned.
- 0.00019758 prot_Q460N3 [peroxisome] + pmet_HMR_9487_REV [cytosol] → (ADP-D-ribosyl)n+1-acceptor [cytosol] + NAD+ [cytosol]. (reversible) (No15), no gene assigned.
- 0.00019758 prot_O95271 [peroxisome] + pmet_HMR_9487_REV [cytosol] → (ADP-D-ribosyl)n+1-acceptor [cytosol] + NAD+ [cytosol]. (reversible) (No16), no gene assigned.
- 0.00019758 prot_Q53GL7 [peroxisome] + pmet_HMR_9487_REV [cytosol] → (ADP-D-ribosyl)n+1-acceptor [cytosol] + NAD+ [cytosol]. (reversible) (No17), no gene assigned.
- 1.90259e-08 prot_Q02790 [peroxisome] + pmet_HMR_9492_REV [cytosol] → peptidylproline-(omega=0) [cytosol]. (reversible) (No1), no gene assigned.
- 1.90259e-08 prot_O75344 [peroxisome] + pmet_HMR_9492_REV [cytosol] → peptidylproline-(omega=0) [cytosol]. (reversible) (No2), no gene assigned.
- 1.90259e-08 prot_Q9Y680 [peroxisome] + pmet_HMR_9492_REV [cytosol] → peptidylproline-(omega=0) [cytosol]. (reversible) (No3), no gene assigned.
- 1.90259e-08 prot_Q9UNP9 [peroxisome] + pmet_HMR_9492_REV [cytosol] → peptidylproline-(omega=0) [cytosol]. (reversible) (No4), no gene assigned.
- 1.90259e-08 prot_P62942 [peroxisome] + pmet_HMR_9492_REV [cytosol] → peptidylproline-(omega=0) [cytosol]. (reversible) (No5), no gene assigned.
- 1.90259e-08 prot_Q13451 [peroxisome] + pmet_HMR_9492_REV [cytosol] → peptidylproline-(omega=0) [cytosol]. (reversible) (No6), no gene assigned.
- 1.90259e-08 prot_Q13356 [peroxisome] + pmet_HMR_9492_REV [cytosol] → peptidylproline-(omega=0) [cytosol]. (reversible) (No7), no gene assigned.
- 1.90259e-08 prot_Q00688 [peroxisome] + pmet_HMR_9492_REV [cytosol] → peptidylproline-(omega=0) [cytosol]. (reversible) (No8), no gene assigned.
- 1.90259e-08 prot_Q9Y237 [peroxisome] + pmet_HMR_9492_REV [cytosol] → peptidylproline-(omega=0) [cytosol]. (reversible) (No9), no gene assigned.
- 1.90259e-08 prot_Q14318 [peroxisome] + pmet_HMR_9492_REV [cytosol] → peptidylproline-(omega=0) [cytosol]. (reversible) (No10), no gene assigned.
- 1.90259e-08 prot_Q9NWM8 [peroxisome] + pmet_HMR_9492_REV [cytosol] → peptidylproline-(omega=0) [cytosol]. (reversible) (No11), no gene assigned.
- 1.90259e-08 prot_P30405 [peroxisome] + pmet_HMR_9492_REV [cytosol] → peptidylproline-(omega=0) [cytosol]. (reversible) (No12), no gene assigned.
- 1.90259e-08 prot_Q96BP3 [peroxisome] + pmet_HMR_9492_REV [cytosol] → peptidylproline-(omega=0) [cytosol]. (reversible) (No13), no gene assigned.
- 1.90259e-08 prot_P30414 [peroxisome] + pmet_HMR_9492_REV [cytosol] → peptidylproline-(omega=0) [cytosol]. (reversible) (No14), no gene assigned.
- 1.90259e-08 prot_P68106 [peroxisome] + pmet_HMR_9492_REV [cytosol] → peptidylproline-(omega=0) [cytosol]. (reversible) (No15), no gene assigned.
- 1.90259e-08 prot_O95302 [peroxisome] + pmet_HMR_9492_REV [cytosol] → peptidylproline-(omega=0) [cytosol]. (reversible) (No16), no gene assigned.
- 1.90259e-08 prot_Q13526 [peroxisome] + pmet_HMR_9492_REV [cytosol] → peptidylproline-(omega=0) [cytosol]. (reversible) (No17), no gene assigned.
- 1.90259e-08 prot_Q8WUA2 [peroxisome] + pmet_HMR_9492_REV [cytosol] → peptidylproline-(omega=0) [cytosol]. (reversible) (No18), no gene assigned.
- 1.90259e-08 prot_Q9NYL4 [peroxisome] + pmet_HMR_9492_REV [cytosol] → peptidylproline-(omega=0) [cytosol]. (reversible) (No19), no gene assigned.
- 1.90259e-08 prot_Q9Y3C6 [peroxisome] + pmet_HMR_9492_REV [cytosol] → peptidylproline-(omega=0) [cytosol]. (reversible) (No20), no gene assigned.
- 1.90259e-08 prot_Q13427 [peroxisome] + pmet_HMR_9492_REV [cytosol] → peptidylproline-(omega=0) [cytosol]. (reversible) (No21), no gene assigned.
- 1.90259e-08 prot_Q96AY3 [peroxisome] + pmet_HMR_9492_REV [cytosol] → peptidylproline-(omega=0) [cytosol]. (reversible) (No22), no gene assigned.
- 1.90259e-08 prot_Q6UX04 [peroxisome] + pmet_HMR_9492_REV [cytosol] → peptidylproline-(omega=0) [cytosol]. (reversible) (No23), no gene assigned.
- 1.90259e-08 prot_P23284 [peroxisome] + pmet_HMR_9492_REV [cytosol] → peptidylproline-(omega=0) [cytosol]. (reversible) (No24), no gene assigned.
- 1.90259e-08 prot_P45877 [peroxisome] + pmet_HMR_9492_REV [cytosol] → peptidylproline-(omega=0) [cytosol]. (reversible) (No25), no gene assigned.
- 1.90259e-08 prot_Q08752 [peroxisome] + pmet_HMR_9492_REV [cytosol] → peptidylproline-(omega=0) [cytosol]. (reversible) (No26), no gene assigned.
- 1.90259e-08 prot_O43447 [peroxisome] + pmet_HMR_9492_REV [cytosol] → peptidylproline-(omega=0) [cytosol]. (reversible) (No27), no gene assigned.
- 1.90259e-08 prot_P26885 [peroxisome] + pmet_HMR_9492_REV [cytosol] → peptidylproline-(omega=0) [cytosol]. (reversible) (No28), no gene assigned.
- 1.90259e-08 prot_Q8IXY8 [peroxisome] + pmet_HMR_9492_REV [cytosol] → peptidylproline-(omega=0) [cytosol]. (reversible) (No29), no gene assigned.
- 1.90259e-08 prot_P62937 [peroxisome] + pmet_HMR_9492_REV [cytosol] → peptidylproline-(omega=0) [cytosol]. (reversible) (No30), no gene assigned.
- 1.90259e-08 prot_P0DN37 [peroxisome] + pmet_HMR_9492_REV [cytosol] → peptidylproline-(omega=0) [cytosol]. (reversible) (No31), no gene assigned.
- 1.90259e-08 prot_Q9H2H8 [peroxisome] + pmet_HMR_9492_REV [cytosol] → peptidylproline-(omega=0) [cytosol]. (reversible) (No32), no gene assigned.
- 6.49013e-05 prot_Q92793 [peroxisome] + pmet_HMR_9495_REV [cytosol] → CoA [cytosol] + histone-N6-acetyl-L-lysine [cytosol]. (reversible) (No1), no gene assigned.
- 6.49013e-05 prot_Q92794 [peroxisome] + pmet_HMR_9495_REV [cytosol] → CoA [cytosol] + histone-N6-acetyl-L-lysine [cytosol]. (reversible) (No2), no gene assigned.
- 6.49013e-05 prot_Q15788 [peroxisome] + pmet_HMR_9495_REV [cytosol] → CoA [cytosol] + histone-N6-acetyl-L-lysine [cytosol]. (reversible) (No3), no gene assigned.
- 6.49013e-05 prot_Q09472 [peroxisome] + pmet_HMR_9495_REV [cytosol] → CoA [cytosol] + histone-N6-acetyl-L-lysine [cytosol]. (reversible) (No4), no gene assigned.
- 6.49013e-05 prot_Q9H7Z6 [peroxisome] + pmet_HMR_9495_REV [cytosol] → CoA [cytosol] + histone-N6-acetyl-L-lysine [cytosol]. (reversible) (No5), no gene assigned.
- 6.49013e-05 prot_Q92830 [peroxisome] + pmet_HMR_9495_REV [cytosol] → CoA [cytosol] + histone-N6-acetyl-L-lysine [cytosol]. (reversible) (No6), no gene assigned.
- 6.49013e-05 prot_Q92831 [peroxisome] + pmet_HMR_9495_REV [cytosol] → CoA [cytosol] + histone-N6-acetyl-L-lysine [cytosol]. (reversible) (No7), no gene assigned.
- 6.49013e-05 prot_Q9Y6Q9 [peroxisome] + pmet_HMR_9495_REV [cytosol] → CoA [cytosol] + histone-N6-acetyl-L-lysine [cytosol]. (reversible) (No8), no gene assigned.
- 6.49013e-05 prot_Q9UKN8 [peroxisome] + pmet_HMR_9495_REV [cytosol] → CoA [cytosol] + histone-N6-acetyl-L-lysine [cytosol]. (reversible) (No9), no gene assigned.
- 6.49013e-05 prot_O14929 [peroxisome] + pmet_HMR_9495_REV [cytosol] → CoA [cytosol] + histone-N6-acetyl-L-lysine [cytosol]. (reversible) (No10), no gene assigned.
- 6.49013e-05 prot_Q9Y6F7 [peroxisome] + pmet_HMR_9495_REV [cytosol] → CoA [cytosol] + histone-N6-acetyl-L-lysine [cytosol]. (reversible) (No11), no gene assigned.
- 6.49013e-05 prot_Q9H9T3 [peroxisome] + pmet_HMR_9495_REV [cytosol] → CoA [cytosol] + histone-N6-acetyl-L-lysine [cytosol]. (reversible) (No12), no gene assigned.
- 6.49013e-05 prot_O15516 [peroxisome] + pmet_HMR_9495_REV [cytosol] → CoA [cytosol] + histone-N6-acetyl-L-lysine [cytosol]. (reversible) (No13), no gene assigned.
- 6.49013e-05 prot_O95251 [peroxisome] + pmet_HMR_9495_REV [cytosol] → CoA [cytosol] + histone-N6-acetyl-L-lysine [cytosol]. (reversible) (No14), no gene assigned.
- 6.49013e-05 prot_Q8WYB5 [peroxisome] + pmet_HMR_9495_REV [cytosol] → CoA [cytosol] + histone-N6-acetyl-L-lysine [cytosol]. (reversible) (No15), no gene assigned.
- 6.49013e-05 prot_Q9Y6F8 [peroxisome] + pmet_HMR_9495_REV [cytosol] → CoA [cytosol] + histone-N6-acetyl-L-lysine [cytosol]. (reversible) (No16), no gene assigned.
- 6.49013e-05 prot_Q92993 [peroxisome] + pmet_HMR_9495_REV [cytosol] → CoA [cytosol] + histone-N6-acetyl-L-lysine [cytosol]. (reversible) (No17), no gene assigned.
- 6.27038e-07 prot_O60502 [peroxisome] + pmet_HMR_9495_REV [cytosol] → CoA [cytosol] + histone-N6-acetyl-L-lysine [cytosol]. (reversible) (No18), no gene assigned.
- 1.4245e-05 prot_Q8NG68 [peroxisome] + pmet_HMR_9505_REV [cytosol] → ADP [cytosol] + alpha tubulin [cytosol] + Pi [cytosol]. (reversible) (No1), no gene assigned.
- 1.4245e-05 prot_P55201 [peroxisome] + pmet_HMR_9505_REV [cytosol] → ADP [cytosol] + alpha tubulin [cytosol] + Pi [cytosol]. (reversible) (No2), no gene assigned.
- 1.4245e-05 prot_Q6ZVT0 [peroxisome] + pmet_HMR_9505_REV [cytosol] → ADP [cytosol] + alpha tubulin [cytosol] + Pi [cytosol]. (reversible) (No3), no gene assigned.
- 0.00104822 prot_P30419 [peroxisome] + pmet_HMR_9512_REV [cytosol] → CoA [cytosol] + N-tetradecanoylglycylpeptide [cytosol]. (reversible) (No1), no gene assigned.
- 0.00104822 prot_O60551 [peroxisome] + pmet_HMR_9512_REV [cytosol] → CoA [cytosol] + N-tetradecanoylglycylpeptide [cytosol]. (reversible) (No2), no gene assigned.
- 0.0347222 prot_Q9H974 [peroxisome] + pmet_HMR_9518_REV [cytosol] → guanine [cytosol] + tRNA-queuine [cytosol]. (reversible) (No1), no gene assigned.
- 0.0347222 prot_Q9BXR0 [peroxisome] + pmet_HMR_9518_REV [cytosol] → guanine [cytosol] + tRNA-queuine [cytosol]. (reversible) (No2), no gene assigned.
- 3.15657e-06 prot_Q7Z4G4 [peroxisome] + pmet_HMR_9519_REV [cytosol] → SAH [cytosol] + tRNA containing N2-methylguanine [cytosol]. (reversible) (No1), no gene assigned.
- 3.15657e-06 prot_Q9NXH9 [peroxisome] + pmet_HMR_9519_REV [cytosol] → SAH [cytosol] + tRNA containing N2-methylguanine [cytosol]. (reversible) (No2), no gene assigned.
- 3.15657e-06 prot_Q7Z2T5 [peroxisome] + pmet_HMR_9519_REV [cytosol] → SAH [cytosol] + tRNA containing N2-methylguanine [cytosol]. (reversible) (No3), no gene assigned.
- 1.41723e-07 prot_Q6N069 [peroxisome] + pmet_HMR_9527_REV [cytosol] → acetanilide [cytosol] + CoA [cytosol]. (reversible) (No1), no gene assigned.
- 1.41723e-07 prot_Q8IZM9 [peroxisome] + pmet_HMR_9527_REV [cytosol] → acetanilide [cytosol] + CoA [cytosol]. (reversible) (No2), no gene assigned.
- 3.0259e-06 prot_P16083 [peroxisome] + pmet_HMR_9538_REV [cytosol] → H+ [cytosol] + NADH [cytosol] + vitamin K [cytosol]. (reversible) (No1), no gene assigned.
- 4.62963e-07 prot_P15559 [peroxisome] + pmet_HMR_9538_REV [cytosol] → H+ [cytosol] + NADH [cytosol] + vitamin K [cytosol]. (reversible) (No2), no gene assigned.
- 0.00959674 prot_Q9Y2P8 [peroxisome] + pmet_HMR_9546_REV [cytosol] → AMP [cytosol] + PPi [cytosol] + RNA-terminal-2,3-cyclic-phosphate [cytosol]. (reversible) (No1), no gene assigned.
- 0.00959674 prot_O00442 [peroxisome] + pmet_HMR_9546_REV [cytosol] → AMP [cytosol] + PPi [cytosol] + RNA-terminal-2,3-cyclic-phosphate [cytosol]. (reversible) (No2), no gene assigned.
- 4.62963e-05 prot_Q9Y2P4 [peroxisome] + pmet_HMR_0155_REV [cytosol] → butyrate [extracellular]. (reversible) (No1), no gene assigned.
- 4.62963e-05 prot_P05413 [peroxisome] + pmet_HMR_0155_REV [cytosol] → butyrate [extracellular]. (reversible) (No2), no gene assigned.
- 4.62963e-05 prot_Q6PCB7 [peroxisome] + pmet_HMR_0155_REV [cytosol] → butyrate [extracellular]. (reversible) (No3), no gene assigned.
- 4.62963e-05 prot_P16671 [peroxisome] + pmet_HMR_0155_REV [cytosol] → butyrate [extracellular]. (reversible) (No4), no gene assigned.
- 4.62963e-05 prot_Q5K4L6 [peroxisome] + pmet_HMR_0155_REV [cytosol] → butyrate [extracellular]. (reversible) (No5), no gene assigned.
- 4.62963e-05 prot_P12104 [peroxisome] + pmet_HMR_0155_REV [cytosol] → butyrate [extracellular]. (reversible) (No6), no gene assigned.
- 4.62963e-05 prot_P07148 [peroxisome] + pmet_HMR_0155_REV [cytosol] → butyrate [extracellular]. (reversible) (No7), no gene assigned.
- 4.62963e-05 prot_O15540 [peroxisome] + pmet_HMR_0155_REV [cytosol] → butyrate [extracellular]. (reversible) (No8), no gene assigned.
- 4.62963e-05 prot_Q01469 [peroxisome] + pmet_HMR_0155_REV [cytosol] → butyrate [extracellular]. (reversible) (No9), no gene assigned.
- 4.62963e-05 prot_Q6P1M0 [peroxisome] + pmet_HMR_0155_REV [cytosol] → butyrate [extracellular]. (reversible) (No10), no gene assigned.
- 4.62963e-05 prot_P51161 [peroxisome] + pmet_HMR_0155_REV [cytosol] → butyrate [extracellular]. (reversible) (No11), no gene assigned.
- 4.62963e-05 prot_P15090 [peroxisome] + pmet_HMR_0155_REV [cytosol] → butyrate [extracellular]. (reversible) (No12), no gene assigned.
- 4.62963e-05 prot_A6NFH5 [peroxisome] + pmet_HMR_0155_REV [cytosol] → butyrate [extracellular]. (reversible) (No13), no gene assigned.
- 4.62963e-05 prot_Q0Z7S8 [peroxisome] + pmet_HMR_0155_REV [cytosol] → butyrate [extracellular]. (reversible) (No14), no gene assigned.
- 4.62963e-05 prot_Q9Y2P4 [peroxisome] + pmet_HMR_0164_REV [cytosol] → valeric acid [extracellular]. (reversible) (No1), no gene assigned.
- 4.62963e-05 prot_P05413 [peroxisome] + pmet_HMR_0164_REV [cytosol] → valeric acid [extracellular]. (reversible) (No2), no gene assigned.
- 4.62963e-05 prot_Q6PCB7 [peroxisome] + pmet_HMR_0164_REV [cytosol] → valeric acid [extracellular]. (reversible) (No3), no gene assigned.
- 4.62963e-05 prot_P16671 [peroxisome] + pmet_HMR_0164_REV [cytosol] → valeric acid [extracellular]. (reversible) (No4), no gene assigned.
- 4.62963e-05 prot_Q5K4L6 [peroxisome] + pmet_HMR_0164_REV [cytosol] → valeric acid [extracellular]. (reversible) (No5), no gene assigned.
- 4.62963e-05 prot_P12104 [peroxisome] + pmet_HMR_0164_REV [cytosol] → valeric acid [extracellular]. (reversible) (No6), no gene assigned.
- 4.62963e-05 prot_P07148 [peroxisome] + pmet_HMR_0164_REV [cytosol] → valeric acid [extracellular]. (reversible) (No7), no gene assigned.
- 4.62963e-05 prot_O15540 [peroxisome] + pmet_HMR_0164_REV [cytosol] → valeric acid [extracellular]. (reversible) (No8), no gene assigned.
- 4.62963e-05 prot_Q01469 [peroxisome] + pmet_HMR_0164_REV [cytosol] → valeric acid [extracellular]. (reversible) (No9), no gene assigned.
- 4.62963e-05 prot_Q6P1M0 [peroxisome] + pmet_HMR_0164_REV [cytosol] → valeric acid [extracellular]. (reversible) (No10), no gene assigned.
- 4.62963e-05 prot_P51161 [peroxisome] + pmet_HMR_0164_REV [cytosol] → valeric acid [extracellular]. (reversible) (No11), no gene assigned.
- 4.62963e-05 prot_P15090 [peroxisome] + pmet_HMR_0164_REV [cytosol] → valeric acid [extracellular]. (reversible) (No12), no gene assigned.
- 4.62963e-05 prot_A6NFH5 [peroxisome] + pmet_HMR_0164_REV [cytosol] → valeric acid [extracellular]. (reversible) (No13), no gene assigned.
- 4.62963e-05 prot_Q0Z7S8 [peroxisome] + pmet_HMR_0164_REV [cytosol] → valeric acid [extracellular]. (reversible) (No14), no gene assigned.
- 4.62963e-05 prot_Q9Y2P4 [peroxisome] + pmet_HMR_0167_REV [cytosol] → hexanoic acid [extracellular]. (reversible) (No1), no gene assigned.
- 4.62963e-05 prot_P05413 [peroxisome] + pmet_HMR_0167_REV [cytosol] → hexanoic acid [extracellular]. (reversible) (No2), no gene assigned.
- 4.62963e-05 prot_Q6PCB7 [peroxisome] + pmet_HMR_0167_REV [cytosol] → hexanoic acid [extracellular]. (reversible) (No3), no gene assigned.
- 4.62963e-05 prot_P16671 [peroxisome] + pmet_HMR_0167_REV [cytosol] → hexanoic acid [extracellular]. (reversible) (No4), no gene assigned.
- 4.62963e-05 prot_Q5K4L6 [peroxisome] + pmet_HMR_0167_REV [cytosol] → hexanoic acid [extracellular]. (reversible) (No5), no gene assigned.
- 4.62963e-05 prot_P12104 [peroxisome] + pmet_HMR_0167_REV [cytosol] → hexanoic acid [extracellular]. (reversible) (No6), no gene assigned.
- 4.62963e-05 prot_P07148 [peroxisome] + pmet_HMR_0167_REV [cytosol] → hexanoic acid [extracellular]. (reversible) (No7), no gene assigned.
- 4.62963e-05 prot_O15540 [peroxisome] + pmet_HMR_0167_REV [cytosol] → hexanoic acid [extracellular]. (reversible) (No8), no gene assigned.
- 4.62963e-05 prot_Q01469 [peroxisome] + pmet_HMR_0167_REV [cytosol] → hexanoic acid [extracellular]. (reversible) (No9), no gene assigned.
- 4.62963e-05 prot_Q6P1M0 [peroxisome] + pmet_HMR_0167_REV [cytosol] → hexanoic acid [extracellular]. (reversible) (No10), no gene assigned.
- 4.62963e-05 prot_P51161 [peroxisome] + pmet_HMR_0167_REV [cytosol] → hexanoic acid [extracellular]. (reversible) (No11), no gene assigned.
- 4.62963e-05 prot_P15090 [peroxisome] + pmet_HMR_0167_REV [cytosol] → hexanoic acid [extracellular]. (reversible) (No12), no gene assigned.
- 4.62963e-05 prot_A6NFH5 [peroxisome] + pmet_HMR_0167_REV [cytosol] → hexanoic acid [extracellular]. (reversible) (No13), no gene assigned.
- 4.62963e-05 prot_Q0Z7S8 [peroxisome] + pmet_HMR_0167_REV [cytosol] → hexanoic acid [extracellular]. (reversible) (No14), no gene assigned.
- 4.62963e-05 prot_Q9Y2P4 [peroxisome] + pmet_HMR_0170_REV [cytosol] → heptylic acid [extracellular]. (reversible) (No1), no gene assigned.
- 4.62963e-05 prot_P05413 [peroxisome] + pmet_HMR_0170_REV [cytosol] → heptylic acid [extracellular]. (reversible) (No2), no gene assigned.
- 4.62963e-05 prot_Q6PCB7 [peroxisome] + pmet_HMR_0170_REV [cytosol] → heptylic acid [extracellular]. (reversible) (No3), no gene assigned.
- 4.62963e-05 prot_P16671 [peroxisome] + pmet_HMR_0170_REV [cytosol] → heptylic acid [extracellular]. (reversible) (No4), no gene assigned.
- 4.62963e-05 prot_Q5K4L6 [peroxisome] + pmet_HMR_0170_REV [cytosol] → heptylic acid [extracellular]. (reversible) (No5), no gene assigned.
- 4.62963e-05 prot_P12104 [peroxisome] + pmet_HMR_0170_REV [cytosol] → heptylic acid [extracellular]. (reversible) (No6), no gene assigned.
- 4.62963e-05 prot_P07148 [peroxisome] + pmet_HMR_0170_REV [cytosol] → heptylic acid [extracellular]. (reversible) (No7), no gene assigned.
- 4.62963e-05 prot_O15540 [peroxisome] + pmet_HMR_0170_REV [cytosol] → heptylic acid [extracellular]. (reversible) (No8), no gene assigned.
- 4.62963e-05 prot_Q01469 [peroxisome] + pmet_HMR_0170_REV [cytosol] → heptylic acid [extracellular]. (reversible) (No9), no gene assigned.
- 4.62963e-05 prot_Q6P1M0 [peroxisome] + pmet_HMR_0170_REV [cytosol] → heptylic acid [extracellular]. (reversible) (No10), no gene assigned.
- 4.62963e-05 prot_P51161 [peroxisome] + pmet_HMR_0170_REV [cytosol] → heptylic acid [extracellular]. (reversible) (No11), no gene assigned.
- 4.62963e-05 prot_P15090 [peroxisome] + pmet_HMR_0170_REV [cytosol] → heptylic acid [extracellular]. (reversible) (No12), no gene assigned.
- 4.62963e-05 prot_A6NFH5 [peroxisome] + pmet_HMR_0170_REV [cytosol] → heptylic acid [extracellular]. (reversible) (No13), no gene assigned.
- 4.62963e-05 prot_Q0Z7S8 [peroxisome] + pmet_HMR_0170_REV [cytosol] → heptylic acid [extracellular]. (reversible) (No14), no gene assigned.
- 4.62963e-05 prot_Q9Y2P4 [peroxisome] + pmet_HMR_0173_REV [cytosol] → octanoic acid [extracellular]. (reversible) (No1), no gene assigned.
- 4.62963e-05 prot_P05413 [peroxisome] + pmet_HMR_0173_REV [cytosol] → octanoic acid [extracellular]. (reversible) (No2), no gene assigned.
- 4.62963e-05 prot_Q6PCB7 [peroxisome] + pmet_HMR_0173_REV [cytosol] → octanoic acid [extracellular]. (reversible) (No3), no gene assigned.
- 4.62963e-05 prot_P16671 [peroxisome] + pmet_HMR_0173_REV [cytosol] → octanoic acid [extracellular]. (reversible) (No4), no gene assigned.
- 4.62963e-05 prot_Q5K4L6 [peroxisome] + pmet_HMR_0173_REV [cytosol] → octanoic acid [extracellular]. (reversible) (No5), no gene assigned.
- 4.62963e-05 prot_P12104 [peroxisome] + pmet_HMR_0173_REV [cytosol] → octanoic acid [extracellular]. (reversible) (No6), no gene assigned.
- 4.62963e-05 prot_P07148 [peroxisome] + pmet_HMR_0173_REV [cytosol] → octanoic acid [extracellular]. (reversible) (No7), no gene assigned.
- 4.62963e-05 prot_O15540 [peroxisome] + pmet_HMR_0173_REV [cytosol] → octanoic acid [extracellular]. (reversible) (No8), no gene assigned.
- 4.62963e-05 prot_Q01469 [peroxisome] + pmet_HMR_0173_REV [cytosol] → octanoic acid [extracellular]. (reversible) (No9), no gene assigned.
- 4.62963e-05 prot_Q6P1M0 [peroxisome] + pmet_HMR_0173_REV [cytosol] → octanoic acid [extracellular]. (reversible) (No10), no gene assigned.
- 4.62963e-05 prot_P51161 [peroxisome] + pmet_HMR_0173_REV [cytosol] → octanoic acid [extracellular]. (reversible) (No11), no gene assigned.
- 4.62963e-05 prot_P15090 [peroxisome] + pmet_HMR_0173_REV [cytosol] → octanoic acid [extracellular]. (reversible) (No12), no gene assigned.
- 4.62963e-05 prot_A6NFH5 [peroxisome] + pmet_HMR_0173_REV [cytosol] → octanoic acid [extracellular]. (reversible) (No13), no gene assigned.
- 4.62963e-05 prot_Q0Z7S8 [peroxisome] + pmet_HMR_0173_REV [cytosol] → octanoic acid [extracellular]. (reversible) (No14), no gene assigned.
- 4.62963e-05 prot_Q9Y2P4 [peroxisome] + pmet_HMR_0176_REV [cytosol] → nonanoic acid [extracellular]. (reversible) (No1), no gene assigned.
- 4.62963e-05 prot_P05413 [peroxisome] + pmet_HMR_0176_REV [cytosol] → nonanoic acid [extracellular]. (reversible) (No2), no gene assigned.
- 4.62963e-05 prot_Q6PCB7 [peroxisome] + pmet_HMR_0176_REV [cytosol] → nonanoic acid [extracellular]. (reversible) (No3), no gene assigned.
- 4.62963e-05 prot_P16671 [peroxisome] + pmet_HMR_0176_REV [cytosol] → nonanoic acid [extracellular]. (reversible) (No4), no gene assigned.
- 4.62963e-05 prot_Q5K4L6 [peroxisome] + pmet_HMR_0176_REV [cytosol] → nonanoic acid [extracellular]. (reversible) (No5), no gene assigned.
- 4.62963e-05 prot_P12104 [peroxisome] + pmet_HMR_0176_REV [cytosol] → nonanoic acid [extracellular]. (reversible) (No6), no gene assigned.
- 4.62963e-05 prot_P07148 [peroxisome] + pmet_HMR_0176_REV [cytosol] → nonanoic acid [extracellular]. (reversible) (No7), no gene assigned.
- 4.62963e-05 prot_O15540 [peroxisome] + pmet_HMR_0176_REV [cytosol] → nonanoic acid [extracellular]. (reversible) (No8), no gene assigned.
- 4.62963e-05 prot_Q01469 [peroxisome] + pmet_HMR_0176_REV [cytosol] → nonanoic acid [extracellular]. (reversible) (No9), no gene assigned.
- 4.62963e-05 prot_Q6P1M0 [peroxisome] + pmet_HMR_0176_REV [cytosol] → nonanoic acid [extracellular]. (reversible) (No10), no gene assigned.
- 4.62963e-05 prot_P51161 [peroxisome] + pmet_HMR_0176_REV [cytosol] → nonanoic acid [extracellular]. (reversible) (No11), no gene assigned.
- 4.62963e-05 prot_P15090 [peroxisome] + pmet_HMR_0176_REV [cytosol] → nonanoic acid [extracellular]. (reversible) (No12), no gene assigned.
- 4.62963e-05 prot_A6NFH5 [peroxisome] + pmet_HMR_0176_REV [cytosol] → nonanoic acid [extracellular]. (reversible) (No13), no gene assigned.
- 4.62963e-05 prot_Q0Z7S8 [peroxisome] + pmet_HMR_0176_REV [cytosol] → nonanoic acid [extracellular]. (reversible) (No14), no gene assigned.
- 4.62963e-05 prot_Q9Y2P4 [peroxisome] + pmet_HMR_0179_REV [cytosol] → decanoic acid [extracellular]. (reversible) (No1), no gene assigned.
- 4.62963e-05 prot_P05413 [peroxisome] + pmet_HMR_0179_REV [cytosol] → decanoic acid [extracellular]. (reversible) (No2), no gene assigned.
- 4.62963e-05 prot_Q6PCB7 [peroxisome] + pmet_HMR_0179_REV [cytosol] → decanoic acid [extracellular]. (reversible) (No3), no gene assigned.
- 4.62963e-05 prot_P16671 [peroxisome] + pmet_HMR_0179_REV [cytosol] → decanoic acid [extracellular]. (reversible) (No4), no gene assigned.
- 4.62963e-05 prot_Q5K4L6 [peroxisome] + pmet_HMR_0179_REV [cytosol] → decanoic acid [extracellular]. (reversible) (No5), no gene assigned.
- 4.62963e-05 prot_P12104 [peroxisome] + pmet_HMR_0179_REV [cytosol] → decanoic acid [extracellular]. (reversible) (No6), no gene assigned.
- 4.62963e-05 prot_P07148 [peroxisome] + pmet_HMR_0179_REV [cytosol] → decanoic acid [extracellular]. (reversible) (No7), no gene assigned.
- 4.62963e-05 prot_O15540 [peroxisome] + pmet_HMR_0179_REV [cytosol] → decanoic acid [extracellular]. (reversible) (No8), no gene assigned.
- 4.62963e-05 prot_Q01469 [peroxisome] + pmet_HMR_0179_REV [cytosol] → decanoic acid [extracellular]. (reversible) (No9), no gene assigned.
- 4.62963e-05 prot_Q6P1M0 [peroxisome] + pmet_HMR_0179_REV [cytosol] → decanoic acid [extracellular]. (reversible) (No10), no gene assigned.
- 4.62963e-05 prot_P51161 [peroxisome] + pmet_HMR_0179_REV [cytosol] → decanoic acid [extracellular]. (reversible) (No11), no gene assigned.
- 4.62963e-05 prot_P15090 [peroxisome] + pmet_HMR_0179_REV [cytosol] → decanoic acid [extracellular]. (reversible) (No12), no gene assigned.
- 4.62963e-05 prot_A6NFH5 [peroxisome] + pmet_HMR_0179_REV [cytosol] → decanoic acid [extracellular]. (reversible) (No13), no gene assigned.
- 4.62963e-05 prot_Q0Z7S8 [peroxisome] + pmet_HMR_0179_REV [cytosol] → decanoic acid [extracellular]. (reversible) (No14), no gene assigned.
- 4.62963e-05 prot_Q9Y2P4 [peroxisome] + pmet_HMR_0183_REV [cytosol] → undecylic acid [extracellular]. (reversible) (No1), no gene assigned.
- 4.62963e-05 prot_P05413 [peroxisome] + pmet_HMR_0183_REV [cytosol] → undecylic acid [extracellular]. (reversible) (No2), no gene assigned.
- 4.62963e-05 prot_Q6PCB7 [peroxisome] + pmet_HMR_0183_REV [cytosol] → undecylic acid [extracellular]. (reversible) (No3), no gene assigned.
- 4.62963e-05 prot_P16671 [peroxisome] + pmet_HMR_0183_REV [cytosol] → undecylic acid [extracellular]. (reversible) (No4), no gene assigned.
- 4.62963e-05 prot_Q5K4L6 [peroxisome] + pmet_HMR_0183_REV [cytosol] → undecylic acid [extracellular]. (reversible) (No5), no gene assigned.
- 4.62963e-05 prot_P12104 [peroxisome] + pmet_HMR_0183_REV [cytosol] → undecylic acid [extracellular]. (reversible) (No6), no gene assigned.
- 4.62963e-05 prot_P07148 [peroxisome] + pmet_HMR_0183_REV [cytosol] → undecylic acid [extracellular]. (reversible) (No7), no gene assigned.
- 4.62963e-05 prot_O15540 [peroxisome] + pmet_HMR_0183_REV [cytosol] → undecylic acid [extracellular]. (reversible) (No8), no gene assigned.
- 4.62963e-05 prot_Q01469 [peroxisome] + pmet_HMR_0183_REV [cytosol] → undecylic acid [extracellular]. (reversible) (No9), no gene assigned.
- 4.62963e-05 prot_Q6P1M0 [peroxisome] + pmet_HMR_0183_REV [cytosol] → undecylic acid [extracellular]. (reversible) (No10), no gene assigned.
- 4.62963e-05 prot_P51161 [peroxisome] + pmet_HMR_0183_REV [cytosol] → undecylic acid [extracellular]. (reversible) (No11), no gene assigned.
- 4.62963e-05 prot_P15090 [peroxisome] + pmet_HMR_0183_REV [cytosol] → undecylic acid [extracellular]. (reversible) (No12), no gene assigned.
- 4.62963e-05 prot_A6NFH5 [peroxisome] + pmet_HMR_0183_REV [cytosol] → undecylic acid [extracellular]. (reversible) (No13), no gene assigned.
- 4.62963e-05 prot_Q0Z7S8 [peroxisome] + pmet_HMR_0183_REV [cytosol] → undecylic acid [extracellular]. (reversible) (No14), no gene assigned.
- 1.25125e-05 prot_P42285 [peroxisome] + pmet_HMR_6512_REV [extracellular] → FAD [cytosol]. (reversible) (No1), no gene assigned.
- 0.000111962 prot_Q9NRX4 [peroxisome] + pmet_HMR_6512_REV [extracellular] → FAD [cytosol]. (reversible) (No2), no gene assigned.
- 2.86074e-07 prot_Q13613 [peroxisome] + pmet_HMR_6512_REV [extracellular] → FAD [cytosol]. (reversible) (No3), no gene assigned.
- 7.84683e-07 prot_O14494 [peroxisome] + pmet_HMR_6512_REV [extracellular] → FAD [cytosol]. (reversible) (No4), no gene assigned.
- 7.54831e-05 prot_Q96Q11 [peroxisome] + pmet_HMR_6512_REV [extracellular] → FAD [cytosol]. (reversible) (No5), no gene assigned.
- 2.86074e-07 prot_Q13614 [peroxisome] + pmet_HMR_6512_REV [extracellular] → FAD [cytosol]. (reversible) (No6), no gene assigned.
- 2.86074e-07 prot_Q9BX95 [peroxisome] + pmet_HMR_6512_REV [extracellular] → FAD [cytosol]. (reversible) (No7), no gene assigned.
- 2.86074e-07 prot_Q9Y217 [peroxisome] + pmet_HMR_6512_REV [extracellular] → FAD [cytosol]. (reversible) (No8), no gene assigned.
- 7.84683e-07 prot_O43688 [peroxisome] + pmet_HMR_6512_REV [extracellular] → FAD [cytosol]. (reversible) (No9), no gene assigned.
- 7.84683e-07 prot_O14495 [peroxisome] + pmet_HMR_6512_REV [extracellular] → FAD [cytosol]. (reversible) (No10), no gene assigned.
- 2.86074e-07 prot_Q8IWX5 [peroxisome] + pmet_HMR_6512_REV [extracellular] → FAD [cytosol]. (reversible) (No11), no gene assigned.
- GDP [mitochondria] + GTP [cytosol] → pmet_HMR_4843_REV [mitochondria]. (reversible) (arm), no gene assigned.
- 5.24109e-06 prot_P30838 [peroxisome] + pmet_HMR_4843_REV [mitochondria] → GDP [cytosol] + GTP [mitochondria]. (reversible) (No1), no gene assigned.
- 5.24109e-06 prot_P48448 [peroxisome] + pmet_HMR_4843_REV [mitochondria] → GDP [cytosol] + GTP [mitochondria]. (reversible) (No2), no gene assigned.
- 5.24109e-06 prot_P47895 [peroxisome] + pmet_HMR_4843_REV [mitochondria] → GDP [cytosol] + GTP [mitochondria]. (reversible) (No3), no gene assigned.
- 7.01459e-10 prot_Q12769 [peroxisome] + pmet_HMR_7796_REV [nucleus] → UTP [cytosol]. (reversible) (No1), no gene assigned.
- 7.01459e-10 prot_Q8WUM0 [peroxisome] + pmet_HMR_7796_REV [nucleus] → UTP [cytosol]. (reversible) (No2), no gene assigned.
- 7.01459e-10 prot_Q8NFH4 [peroxisome] + pmet_HMR_7796_REV [nucleus] → UTP [cytosol]. (reversible) (No3), no gene assigned.
- 7.01459e-10 prot_Q9UKX7 [peroxisome] + pmet_HMR_7796_REV [nucleus] → UTP [cytosol]. (reversible) (No4), no gene assigned.
- 7.01459e-10 prot_Q5SRE5 [peroxisome] + pmet_HMR_7796_REV [nucleus] → UTP [cytosol]. (reversible) (No5), no gene assigned.
- 7.01459e-10 prot_Q8N1F7 [peroxisome] + pmet_HMR_7796_REV [nucleus] → UTP [cytosol]. (reversible) (No6), no gene assigned.
- 7.01459e-10 prot_Q99567 [peroxisome] + pmet_HMR_7796_REV [nucleus] → UTP [cytosol]. (reversible) (No7), no gene assigned.
- 7.01459e-10 prot_P52948 [peroxisome] + pmet_HMR_7796_REV [nucleus] → UTP [cytosol]. (reversible) (No8), no gene assigned.
- 7.01459e-10 prot_P57740 [peroxisome] + pmet_HMR_7796_REV [nucleus] → UTP [cytosol]. (reversible) (No9), no gene assigned.
- 7.01459e-10 prot_O75694 [peroxisome] + pmet_HMR_7796_REV [nucleus] → UTP [cytosol]. (reversible) (No10), no gene assigned.
- 7.01459e-10 prot_Q8NFH3 [peroxisome] + pmet_HMR_7796_REV [nucleus] → UTP [cytosol]. (reversible) (No11), no gene assigned.
- 7.01459e-10 prot_P49790 [peroxisome] + pmet_HMR_7796_REV [nucleus] → UTP [cytosol]. (reversible) (No12), no gene assigned.
- 7.01459e-10 prot_Q9BW27 [peroxisome] + pmet_HMR_7796_REV [nucleus] → UTP [cytosol]. (reversible) (No13), no gene assigned.
- 7.01459e-10 prot_P35658 [peroxisome] + pmet_HMR_7796_REV [nucleus] → UTP [cytosol]. (reversible) (No14), no gene assigned.
- 7.01459e-10 prot_Q8TEM1 [peroxisome] + pmet_HMR_7796_REV [nucleus] → UTP [cytosol]. (reversible) (No15), no gene assigned.
- 7.01459e-10 prot_O15504 [peroxisome] + pmet_HMR_7796_REV [nucleus] → UTP [cytosol]. (reversible) (No16), no gene assigned.
- 7.01459e-10 prot_Q7Z3B4 [peroxisome] + pmet_HMR_7796_REV [nucleus] → UTP [cytosol]. (reversible) (No17), no gene assigned.
- 7.01459e-10 prot_Q9BVL2 [peroxisome] + pmet_HMR_7796_REV [nucleus] → UTP [cytosol]. (reversible) (No18), no gene assigned.
- 7.01459e-10 prot_Q5VU65 [peroxisome] + pmet_HMR_7796_REV [nucleus] → UTP [cytosol]. (reversible) (No19), no gene assigned.
- 1.4245e-05 prot_P49792 [peroxisome] + pmet_HMR_7796_REV [nucleus] → UTP [cytosol]. (reversible) (No20), no gene assigned.
- 7.01459e-10 prot_Q92621 [peroxisome] + pmet_HMR_7796_REV [nucleus] → UTP [cytosol]. (reversible) (No21), no gene assigned.
- 7.01459e-10 prot_Q8NFH5 [peroxisome] + pmet_HMR_7796_REV [nucleus] → UTP [cytosol]. (reversible) (No22), no gene assigned.
- 7.01459e-10 prot_Q9H1M0 [peroxisome] + pmet_HMR_7796_REV [nucleus] → UTP [cytosol]. (reversible) (No23), no gene assigned.
- 7.01459e-10 prot_P37198 [peroxisome] + pmet_HMR_7796_REV [nucleus] → UTP [cytosol]. (reversible) (No24), no gene assigned.
- 4.2735e-08 prot_Q9Y4D2 [peroxisome] + pmet_HMR_0664_REV [endoplasmic reticulum] → TAG-LD pool [cytosol]. (reversible) (No1), no gene assigned.
- 4.2735e-08 prot_Q8NCG7 [peroxisome] + pmet_HMR_0664_REV [endoplasmic reticulum] → TAG-LD pool [cytosol]. (reversible) (No2), no gene assigned.
- 1.63399e-06 prot_Q9P0L0 [peroxisome] + pmet_HMR_0730_REV [endoplasmic reticulum] → ceramide pool [cytosol]. (reversible) (No1), no gene assigned.
- 1.63399e-06 prot_Q9Y5P4 [peroxisome] + pmet_HMR_0730_REV [endoplasmic reticulum] → ceramide pool [cytosol]. (reversible) (No2), no gene assigned.
- 1.63399e-06 prot_O95292 [peroxisome] + pmet_HMR_0730_REV [endoplasmic reticulum] → ceramide pool [cytosol]. (reversible) (No3), no gene assigned.
- 2.80584e-05 prot_P78368 [peroxisome] + pmet_HMR_0730_REV [endoplasmic reticulum] → ceramide pool [cytosol]. (reversible) (No4), no gene assigned.
- 1.63399e-06 prot_Q5SGD2 [peroxisome] + pmet_HMR_0730_REV [endoplasmic reticulum] → ceramide pool [cytosol]. (reversible) (No5), no gene assigned.
- 2.80584e-05 prot_Q15139 [peroxisome] + pmet_HMR_0730_REV [endoplasmic reticulum] → ceramide pool [cytosol]. (reversible) (No6), no gene assigned.
- 8.34168e-08 prot_P06744 [peroxisome] + pmet_HMR_4856_REV [endoplasmic reticulum] → glucose-6-phosphate [cytosol]. (reversible) (No1), no gene assigned.
- 8.34168e-08 prot_O43826 [peroxisome] + pmet_HMR_4856_REV [endoplasmic reticulum] → glucose-6-phosphate [cytosol]. (reversible) (No2), no gene assigned.
- ADP [nucleus] + dITP [nucleus] + 2.51915e-07 prot_P15531 [peroxisome] → ATP [nucleus] + dIDP [nucleus]. (No1), no gene assigned.
- ATP [nucleus] + dIDP [nucleus] + 2.51915e-07 prot_P15531 [peroxisome] → ADP [nucleus] + dITP [nucleus]. (reversible) (No1), no gene assigned.
- ADP [mitochondria] + dCTP [mitochondria] + 2.51915e-07 prot_O00746 [peroxisome] → ATP [mitochondria] + dCDP [mitochondria]. (No1), no gene assigned.